# Cardiolipin Biosynthesis CL(i-12:0/17:0/18:2(9Z,11Z)/a-21:0) (SMP0665175)

Organism: Rattus norvegicus
Category: Metabolite Pathway / Metabolic
Propagated by homology from SMP0224666

## Description
Cardiolipin (CL) is an important component of the inner mitochondrial membrane where it constitutes about 20% of the total lipid composition. It is essential for the optimal function of numerous enzymes that are involved in mitochondrial energy metabolism (Wikipedia). Cardiolipin biosynthesis occurs mainly in the mitochondria, but there also exists an alternative synthesis route for CDP-diacylglycerol that takes place in the endoplasmic reticulum. This second route may supplement this pathway. All membrane-localized enzymes are coloured dark green in the image. First, dihydroxyacetone phosphate (or glycerone phosphate) from glycolysis is used by the cytosolic enzyme glycerol-3-phosphate dehydrogenase [NAD(+)] to synthesize sn-glycerol 3-phosphate. Second, the mitochondrial outer membrane enzyme glycerol-3-phosphate acyltransferase esterifies an acyl-group to the sn-1 position of sn-glycerol 3-phosphate to form 1-acyl-sn-glycerol 3-phosphate (lysophosphatidic acid or LPA). Third, the enzyme 1-acyl-sn-glycerol-3-phosphate acyltransferase converts LPA into phosphatidic acid (PA or 1,2-diacyl-sn-glycerol 3-phosphate) by esterifying an acyl-group to the sn-2 position of the glycerol backbone. PA is then transferred to the inner mitochondrial membrane to continue cardiolipin synthesis. Fourth, magnesium-dependent phosphatidate cytidylyltransferase catalyzes the conversion of PA into CDP-diacylglycerol. Fifth, CDP-diacylglycerol--glycerol-3-phosphate 3-phosphatidyltransferase synthesizes phosphatidylglycerophosphate (PGP). Sixth, phosphatidylglycerophosphatase and protein-tyrosine phosphatase dephosphorylates PGP to form phosphatidylglycerol (PG). Last, cardiolipin synthase catalyzes the synthesis of cardiolipin by transferring a phosphatidyl group from a second CDP-diacylglycerol to PG. It requires a divalent metal cation cofactor.

## References
PMID 15057822, PMID 22673903, PMID 15489334, PMID 15632090